Oleic Acid Oxidation (SMP0466368)

Organism: Morganella morganii subsp. morganii KT
Category: Metabolite Pathway / Metabolic
Propagated by homology from SMP0002039

Description:
The process of oleic acid B-oxidation starts with a 2-trans,5-cis-tetradecadienoyl-CoA that can be either be processed by an enoyl-CoA hydratase by interacting with a water molecules resulting in a 3-hydroxy-5-cis-tetradecenoyl-CoA, which can be oxidized in the fatty acid beta-oxidation. On the other hand 2-trans,5-cis-tetradecadienoyl-CoA can become a 3-trans,5-cis-tetradecadienoyl-CoA through a isomerase. This results interact with a water molecule through a acyl-CoA thioesterase resulting in a hydrogen ion, a coenzyme A and a 3,5-tetradecadienoate